One subsystem of Ruminococcus torques ATCC 27756 (Venkateshwaran-32/microbiome_butyrate_production_research-), a genome-scale metabolic model of [Ruminococcus] torques ATCC 27756: 32 reactions and 34 genes.

1. 6-phospho-beta-glucosidase, EC 3.2.1.86
   Water + Salicin 6-phosphate -> 2-(Hydroxymethyl)phenol + D-Glucose 6-phosphate  (cytoplasm)
   Genes: 411460.6.peg.1762 or 411460.6.peg.1962 or (411460.6.peg.2066 and 411460.6.peg.2499) or 411460.6.peg.351

2. alpha-D-Glucose 6-phosphate ketol-isomerase, EC 5.3.1.9
   D-Glucose 6-phosphate <-> beta-D-glucose 6-phosphate  (cytoplasm)
   Genes: 411460.6.peg.2395

3. beta-D-Glucose 6-phosphate ketol-isomerase, EC 5.3.1.9
   beta-D-glucose 6-phosphate <-> D-Fructose 6-phosphate  (cytoplasm)
   Genes: 411460.6.peg.2395

4. Phosphofructokinase, EC 2.7.1.11
   ATP + D-Fructose 6-phosphate -> ADP + D-Fructose 1,6-bisphosphate + proton  (cytoplasm)
   Genes: 411460.6.peg.1881 or 411460.6.peg.2396

5. Fructose-Bisphosphate Aldolase, EC 4.1.2.13
   D-Fructose 1,6-bisphosphate <-> Dihydroxyacetone phosphate + Glyceraldehyde 3-phosphate  (cytoplasm)
   Genes: 411460.6.peg.2026

6. Triose-Phosphate Isomerase, EC 5.3.1.1
   Dihydroxyacetone phosphate <-> Glyceraldehyde 3-phosphate  (cytoplasm)
   Genes: 411460.6.peg.1336

7. Glyceraldehyde-3-Phosphate Dehydrogenase, EC 1.2.1.12, 1.2.1.59
   Glyceraldehyde 3-phosphate + Nicotinamide adenine dinucleotide + hydrogenphosphate <-> 3-Phospho-D-glyceroyl phosphate + proton + Nicotinamide adenine dinucleotide - reduced  (cytoplasm)
   Genes: 411460.6.peg.1338

8. Acylphosphatase, EC 3.6.1.7
   3-Phospho-D-glyceroyl phosphate + Water -> 3-Phospho-D-glycerate + proton + hydrogenphosphate  (cytoplasm)
   Genes: 411460.6.peg.2151

9. Phosphoglycerate Kinase, EC 2.7.2.3
   3-Phospho-D-glycerate + ATP <-> 3-Phospho-D-glyceroyl phosphate + ADP  (cytoplasm)
   Genes: 411460.6.peg.1337

10. Phosphoglycerate Mutase, EC 5.4.2.1, 5.4.2.11, 5.4.2.12
   D-Glycerate 2-phosphate <-> 3-Phospho-D-glycerate  (cytoplasm)
   Genes: 411460.6.peg.1335

11. Fructose-Bisphosphatase, EC 3.1.3.11
   D-Fructose 1,6-bisphosphate + Water -> D-Fructose 6-phosphate + hydrogenphosphate  (cytoplasm)
   Genes: 411460.6.peg.1409

12. Pyrophosphate--fructose 6-phosphate 1-phosphotransferase, beta subunit (EC 2.7.1.90)
   D-Fructose 6-phosphate + Diphosphate -> D-Fructose 1,6-bisphosphate + proton + hydrogenphosphate  (cytoplasm)
   Genes: 411460.6.peg.1588 or 411460.6.peg.1662

13. Glucose-6-Phosphate Isomerase, EC 5.3.1.9
   D-Glucose 6-phosphate <-> D-Fructose 6-phosphate  (cytoplasm)
   Genes: 411460.6.peg.2395

14. Phosphoglucomutase, EC 5.4.2.2, 5.4.2.5, 5.4.2.8
   D-Glucose 1-phosphate <-> D-Glucose 6-phosphate  (cytoplasm)
   Genes: 411460.6.peg.1020

15. Salicin 6 phosphate glucohydrolase, EC 3.2.1.86
   Water + Salicin 6-phosphate -> 2-(Hydroxymethyl)phenol + beta-D-glucose 6-phosphate  (cytoplasm)
   Genes: 411460.6.peg.1762 or 411460.6.peg.1962 or (411460.6.peg.2066 and 411460.6.peg.2499) or 411460.6.peg.351

16. Arbutin 6-phosphate glucohydrolase, EC 3.2.1.86
   Arbutin 6-phosphate + Water -> D-Glucose 6-phosphate + Hydroquinone  (cytoplasm)
   Genes: 411460.6.peg.1762 or 411460.6.peg.1962 or (411460.6.peg.2066 and 411460.6.peg.2499) or 411460.6.peg.351

17. Arbutin 6-phosphate glucohydrolase, EC 3.2.1.86
   Arbutin 6-phosphate + Water -> beta-D-glucose 6-phosphate + Hydroquinone  (cytoplasm)
   Genes: 411460.6.peg.1762 or 411460.6.peg.1962 or (411460.6.peg.2066 and 411460.6.peg.2499) or 411460.6.peg.351

18. alcohol dehydrogenase (ethanol), EC 1.1.1.1, 1.1.1.71
   ethanol + Nicotinamide adenine dinucleotide <-> acetaldehyde + proton + Nicotinamide adenine dinucleotide - reduced  (cytoplasm)
   Genes: 411460.6.peg.1009 or (411460.6.peg.1929 and 411460.6.peg.2167) or 411460.6.peg.2049

19. 6-phospho-beta-glucosidase, EC 3.2.1.86
   6-Phospho-beta-D-glucosyl-(1,4)-D-glucose + Water -> D-Glucose 6-phosphate + D-glucose  (cytoplasm)
   Genes: 411460.6.peg.1762 or 411460.6.peg.1962 or (411460.6.peg.2066 and 411460.6.peg.2499) or 411460.6.peg.351

20. aldose 1-epimerase (glucose), reversible, EC 5.1.3.3
   beta D-glucose <-> D-glucose  (cytoplasm)
   Genes: 411460.6.peg.804

21. Hexokinase (D-Glucose:ATP), EC 2.7.1.1, 2.7.1.2
   ATP + D-glucose -> ADP + D-Glucose 6-phosphate + proton  (cytoplasm)
   Genes: 411460.6.peg.1427 or 411460.6.peg.1818

22. Enolase, EC 4.2.1.11
   D-Glycerate 2-phosphate <-> Water + Phosphoenolpyruvate  (cytoplasm)
   Genes: 411460.6.peg.1075

23. Pyruvate Kinase, EC 2.7.1.40
   ADP + proton + Phosphoenolpyruvate -> ATP + pyruvate  (cytoplasm)
   Genes: 411460.6.peg.1330

24. L-Lactate Dehydrogenase, EC 1.1.1.27
   (S)-lactate + Nicotinamide adenine dinucleotide <-> proton + Nicotinamide adenine dinucleotide - reduced + pyruvate  (cytoplasm)
   Genes: 411460.6.peg.740

25. pyruvate dehydrogenase (lipoamide), EC 1.2.4.1
   proton + lipoamide + pyruvate -> S-Acetyldihydrolipoamide + carbon dioxide  (cytoplasm)

26. pyruvate dehydrogenase (dihydrolipoamide) reversible, EC 2.3.1.12
   S-Acetyldihydrolipoamide + Coenzyme A <-> Acetyl-CoA + dihydrolipoamide  (cytoplasm)

27. pyruvate dehydrogenase (dihydrolipoamide dehydrogenase), EC 1.8.1.4
   dihydrolipoamide + Nicotinamide adenine dinucleotide -> proton + lipoamide + Nicotinamide adenine dinucleotide - reduced  (cytoplasm)

28. Pyruvate,phosphate dikinase., EC 2.7.9.1
   ATP + hydrogenphosphate + pyruvate -> AMP + proton + Phosphoenolpyruvate + Diphosphate  (cytoplasm)
   Genes: 411460.6.peg.457

29. fructose-1-phosphate kinase, EC 2.7.1.56
   ATP + D-Fructose 1-phosphate -> ADP + D-Fructose 1,6-bisphosphate + proton  (cytoplasm)
   Genes: 411460.6.peg.1605

30. glucose-1-phosphate adenylyltransferase, EC 2.7.7.27
   ATP + D-Glucose 1-phosphate + proton -> ADP alpha-D-glucoside(2-) + Diphosphate  (cytoplasm)
   Genes: 411460.6.peg.1612 and 411460.6.peg.975 and 411460.6.peg.976

31. ATPD-glucose 6-phosphotransferase, EC 2.7.1.1
   ATP + beta D-glucose -> ADP + beta-D-glucose 6-phosphate + proton  (cytoplasm)
   Genes: 411460.6.peg.1427 or 411460.6.peg.1818

32. Phosphofructokinase, EC 2.7.1.11
   ATP + D-Tagatose 6-phosphate -> ADP + proton + D-Tagatose 1,6-biphosphate  (cytoplasm)
   Genes: 411460.6.peg.616

Subsystem: Glycolysis/gluconeogenesis